One subsystem of SRR9275361.asm1 (Gibbons-Lab/2021_microbiome_course_data), a genome-scale metabolic model of an organism or community that the file does not name: 3 reactions and 2 genes.
The model file names no subsystems; reactions are grouped by the subsystem or pathway that their identifiers have in BiGG, VMH, KEGG or MetaCyc, so a group may be only a fragment of its pathway.

1. Deamino-NAD+ nucleotidohydrolase, EC 3.6.1.22, 3.6.1.9
   Deamino-NAD+ + H2O -> AMP + 2 H+ + Nicotinate D-ribonucleotide  (cytosol)
   Genes: k141_75_43
   KEGG R03004; MetaNetX MNXR97624

2. Nicotinate-mononucleotide adenylyltransferase, EC 6.3.5.1
   ATP + Deamino-NAD+ + L-Glutamine + H2O -> AMP + L-Glutamate + H+ + NAD+ + Diphosphate  (cytosol)
   Genes: k141_35_95
   Rhea 24384, 24385; KEGG R00257; MetaNetX MNXR97678

3. NMN synthetase, EC 2.4.2.12
   H+ + Nicotinamide + 5-Phospho-alpha-D-ribose 1-diphosphate -> NMN + Diphosphate  (cytosol)
   Rhea 16149, 16150; KEGG R01271; MetaNetX MNXR101911

Genes: k141_75_43, k141_35_95

Subsystem: NAD Metabolism